One subsystem of Nogales2008 - Genome-scale metabolic network of Pseudomonas putida (iJN746) (ankueken/concordant_complexes), a genome-scale metabolic model of Pseudomonas putida KT2440: 4 reactions and 1 gene.
The model file names no subsystems; reactions are grouped by the subsystem or pathway that their identifiers have in BiGG, VMH, KEGG or MetaCyc, so a group may be only a fragment of its pathway.

reaction | equation | compartment | EC | gene rule | PMID
Gallic acid dioxygenase | Gallic acid + O2 => 2 H+ + 4-oxalomesaconate (keto form) | cytosol | - | PP_2518 | -
4-oxalmesaconate isomerase | 4-oxalomesaconate (keto form) <=> 4-Carboxy-2-hydroxyhexa-2,4-dienedioate | cytosol | 5.3.3.10 | - | -
4-oxalmesaconate hydratase | H2O + 4-Carboxy-2-hydroxyhexa-2,4-dienedioate => 4-oxalcitromalate | cytosol | 4.2.1.80 | - | -
4-oxalcitromalate aldolase | 4-oxalcitromalate => Oxaloacetate + Pyruvate | cytosol | 4.1.3.17 | - | -

Subsystem: Aromatic Compounds Degradation, Gallic acid Metabolism